One subsystem of AGORA2 Staphylococcus aureus M0978, a genome-scale metabolic model of Staphylococcus aureus M0978, version 2.01: 5 reactions and 3 genes.

1. beta-fructofuranosidase, EC 3.2.1.26
   H2O + Sucrose 6-phosphate → D-Fructose + D-Glucose 6-phosphate  (cytosol)
   MetaNetX MNXR82862

2. Alpha-Glucosidase, EC 3.2.1.20
   H2O + Maltose → 2 D-glucose  (cytosol)
   Genes: WUO_RS09680
   KEGG R00028; MetaNetX MNXR101350

3. maltose-6-phosphate hydrolase, EC 3.2.1.122
   H2O + Maltose 6-phosphate → D-Glucose 6-phosphate + D-glucose  (cytosol)
   MetaNetX MNXR93691

4. maltose O-acetyltransferase, EC 2.3.1.79
   Acetyl-CoA + Maltose ⇌ Acetyl-maltose + CoA  (cytosol)
   Genes: WUO_RS14885
   MetaNetX MNXR3392

5. trehalose-6-phosphate hydrolase, EC 3.2.1.93
   H2O + alpha,alpha-Trehalose 6-phosphate → D-Glucose 6-phosphate + D-glucose  (cytosol)
   Genes: WUO_RS17575
   MetaNetX MNXR93690

Genes: WUO_RS09680, WUO_RS14885, WUO_RS17575

Subsystem: Starch and sucrose metabolism